One subsystem of iEcun (maureencarey/paradigm), a genome-scale metabolic model of an organism or community that the file does not name: 100 reactions.
The model file names no subsystems; reactions are grouped by the subsystem or pathway that their identifiers have in BiGG, VMH, KEGG or MetaCyc, so a group may be only a fragment of its pathway.

reaction | equation | compartment | EC | gene rule | PMID
Alcohol dehydrogenase  glycerol  NADP | D-Glyceraldehyde + H+ + NADPH => Glycerol + NADP+ | cytoplasm | 1.1.1.2, 1.1.1.21, 1.1.1.72, 1.1.1.372 | - | -
Glycerol dehydrogenase  NADP dependent | Glycerol + NADP+ => Dihydroxyacetone + H+ + NADPH | cytoplasm | 1.1.1.156 | - | -
Glycerol-3-phosphate: acyl-coa acyltransferase (16:0) | Glycerol 3-phosphate + Palmitoyl-CoA (n-C16:0CoA) => 1-hexadecanoyl-sn-glycerol 3-phosphate + CoA | cytoplasm | 2.3.1.15 | - | -
Acyl-CoA: diacylglycerol acyltransferase (18:0) | 1,2-Diacyl-sn-glycerol (1-hexadecanoyl,2-(11Z)-octadecenoyl, 16:0/18:1(11Z)) + Octadecanoyl-coa => CoA + Triacylglycerol (16:0/18:1(11Z)/18:0) | cytoplasm | - | - | -
Triacylglycerol acylhydrolase (16:0/18:1(11Z)/18:0) | H2O + Triacylglycerol (16:0/18:1(11Z)/18:0) => 1,2-Diacyl-sn-glycerol (1-hexadecanoyl,2-(11Z)-octadecenoyl, 16:0/18:1(11Z)) + H+ + Octadecanoate (n-C18:0) | cytoplasm | - | - | -
Acyl-CoA: diacylglycerol acyltransferase (18:1(11Z)) | 1,2-Diacyl-sn-glycerol (1-hexadecanoyl,2-(11Z)-octadecenoyl, 16:0/18:1(11Z)) + (11Z)-octadecenoyl-coa => CoA + Triacylglycerol (16:0/18:1(11Z)/18:1(11Z)) | cytoplasm | - | - | -
Triacylglycerol acylhydrolase (16:0/18:1(11Z)/18:1(11Z)) | H2O + Triacylglycerol (16:0/18:1(11Z)/18:1(11Z)) => 1,2-Diacyl-sn-glycerol (1-hexadecanoyl,2-(11Z)-octadecenoyl, 16:0/18:1(11Z)) + H+ + Octadecenoate (n-C18:1) | cytoplasm | - | - | -
Acyl-CoA: diacylglycerol acyltransferase (18:1(9Z)) | 1,2-Diacyl-sn-glycerol (1-hexadecanoyl,2-(11Z)-octadecenoyl, 16:0/18:1(11Z)) + (9Z)-octadecenoyl-coa => CoA + Triacylglycerol (16:0/18:1(11Z)/18:1(9Z)) | cytoplasm | - | - | -
Triacylglycerol acylhydrolase (16:0/18:1(11Z)/18:1(9Z)) | H2O + Triacylglycerol (16:0/18:1(11Z)/18:1(9Z)) => 1,2-Diacyl-sn-glycerol (1-hexadecanoyl,2-(11Z)-octadecenoyl, 16:0/18:1(11Z)) + H+ + Octadecenoate (18:1(9Z)) | cytoplasm | - | - | -
Acyl-CoA: diacylglycerol acyltransferase (18:3(5Z,9Z,12Z)) | 1,2-Diacyl-sn-glycerol (1-hexadecanoyl,2-(11Z)-octadecenoyl, 16:0/18:1(11Z)) + Pinolenyl-coa => CoA + Triacylglycerol (16:0/18:1(11Z)/18:3(5Z,9Z,12Z)) | cytoplasm | - | - | -
Triacylglycerol acylhydrolase (16:0/18:1(11Z)/18:3(5Z,9Z,12Z)) | H2O + Triacylglycerol (16:0/18:1(11Z)/18:3(5Z,9Z,12Z)) => 1,2-Diacyl-sn-glycerol (1-hexadecanoyl,2-(11Z)-octadecenoyl, 16:0/18:1(11Z)) + H+ + Pinolenic acid (18:3(5Z,9Z,12Z)) | cytoplasm | - | - | -
1,2-diacyl-sn-glycerol acylhydrolase (16:0/18:1(11Z)) | 1,2-Diacyl-sn-glycerol (1-hexadecanoyl,2-(11Z)-octadecenoyl, 16:0/18:1(11Z)) + H2O => H+ + 1-monoacylglycerol (16:0) + Octadecenoate (n-C18:1) | cytoplasm | - | - | -
Long-chain acyl-CoA synthetase (18:1(11Z)) | ATP + CoA + Octadecenoate (n-C18:1) => AMP + (11Z)-octadecenoyl-coa + Diphosphate | cytoplasm | - | - | -
Acyl-CoA: diacylglycerol acyltransferase (18:1(11Z)) | 1,2-Diacyl-sn-glycerol (1-octadecanoyl,2-(9Z)-octadecenoyl, 18:0/18:1(9Z)) + (11Z)-octadecenoyl-coa => CoA + Triacylglycerol (18:0/18:1(9Z)/18:1(11Z)) | cytoplasm | - | - | -
Triacylglycerol acylhydrolase (18:0/18:1(9Z)/18:1(11Z)) | H2O + Triacylglycerol (18:0/18:1(9Z)/18:1(11Z)) => 1,2-Diacyl-sn-glycerol (1-octadecanoyl,2-(9Z)-octadecenoyl, 18:0/18:1(9Z)) + H+ + Octadecenoate (n-C18:1) | cytoplasm | - | - | -
Acyl-CoA: diacylglycerol acyltransferase (18:4(5Z,9Z,12Z,15Z)) | 1,2-Diacyl-sn-glycerol (1-octadecanoyl,2-(9Z)-octadecenoyl, 18:0/18:1(9Z)) + Coniferonyl-coa => CoA + Triacylglycerol (18:0/18:1(9Z)/18:4(5Z,9Z,12Z,15Z)) | cytoplasm | - | - | -
Triacylglycerol acylhydrolase (18:0/18:1(9Z)/18:4(5Z,9Z,12Z,15Z)) | H2O + Triacylglycerol (18:0/18:1(9Z)/18:4(5Z,9Z,12Z,15Z)) => 1,2-Diacyl-sn-glycerol (1-octadecanoyl,2-(9Z)-octadecenoyl, 18:0/18:1(9Z)) + Coniferonic acid (18:4(5Z,9Z,12Z,15Z)) | cytoplasm | - | - | -
1,2-diacyl-sn-glycerol acylhydrolase (18:0/18:1(9Z)) | 1,2-Diacyl-sn-glycerol (1-octadecanoyl,2-(9Z)-octadecenoyl, 18:0/18:1(9Z)) + H2O => H+ + 1-monoacylglycerol (18:0) + Octadecenoate (18:1(9Z)) | cytoplasm | - | - | -
Long-chain acyl-CoA synthetase (18:1(9Z)) | ATP + CoA + Octadecenoate (18:1(9Z)) => AMP + (9Z)-octadecenoyl-coa + Diphosphate | cytoplasm | - | - | -
Acyl-CoA: diacylglycerol acyltransferase (18:1(9Z)) | 1,2-Diacyl-sn-glycerol (1-(11Z)-octadecenoyl,2-(9Z)-octadecenoyl, 18:1(11Z)/18:1(9Z)) + (9Z)-octadecenoyl-coa => CoA + Triacylglycerol (18:1(11Z)/18:1(9Z)/18:1(9Z)) | cytoplasm | - | - | -
Triacylglycerol acylhydrolase (18:1(11Z)/18:1(9Z)/18:1(9Z)) | H2O + Triacylglycerol (18:1(11Z)/18:1(9Z)/18:1(9Z)) => 1,2-Diacyl-sn-glycerol (1-(11Z)-octadecenoyl,2-(9Z)-octadecenoyl, 18:1(11Z)/18:1(9Z)) + H+ + Octadecenoate (18:1(9Z)) | cytoplasm | - | - | -
Acyl-CoA: diacylglycerol acyltransferase (18:1(11Z)) | 1,2-Diacyl-sn-glycerol (1-(11Z)-octadecenoyl,2-(9Z)-octadecenoyl, 18:1(11Z)/18:1(9Z)) + (11Z)-octadecenoyl-coa => CoA + Triacylglycerol (18:1(11Z)/18:1(9Z)/18:1(11Z)) | cytoplasm | - | - | -
Triacylglycerol acylhydrolase (18:1(11Z)/18:1(9Z)/18:1(11Z)) | H2O + Triacylglycerol (18:1(11Z)/18:1(9Z)/18:1(11Z)) => 1,2-Diacyl-sn-glycerol (1-(11Z)-octadecenoyl,2-(9Z)-octadecenoyl, 18:1(11Z)/18:1(9Z)) + H+ + Octadecenoate (n-C18:1) | cytoplasm | - | - | -
Acyl-CoA: diacylglycerol acyltransferase (18:4(5Z,9Z,12Z,15Z)) | 1,2-Diacyl-sn-glycerol (1-(11Z)-octadecenoyl,2-(9Z)-octadecenoyl, 18:1(11Z)/18:1(9Z)) + Coniferonyl-coa => CoA + Triacylglycerol (18:1(11Z)/18:1(9Z)/18:4(5Z,9Z,12Z,15Z)) | cytoplasm | - | - | -
Triacylglycerol acylhydrolase (18:1(11Z)/18:1(9Z)/18:4(5Z,9Z,12Z,15Z)) | H2O + Triacylglycerol (18:1(11Z)/18:1(9Z)/18:4(5Z,9Z,12Z,15Z)) => 1,2-Diacyl-sn-glycerol (1-(11Z)-octadecenoyl,2-(9Z)-octadecenoyl, 18:1(11Z)/18:1(9Z)) + Coniferonic acid (18:4(5Z,9Z,12Z,15Z)) | cytoplasm | - | - | -
Acyl-CoA: diacylglycerol acyltransferase (18:3(5Z,9Z,12Z)) | 1,2-Diacyl-sn-glycerol (1-(11Z)-octadecenoyl,2-(9Z)-octadecenoyl, 18:1(11Z)/18:1(9Z)) + Pinolenyl-coa => CoA + Triacylglycerol (18:1(11Z)/18:1(9Z)/18:3(5Z,9Z,12Z)) | cytoplasm | - | - | -
Triacylglycerol acylhydrolase (18:1(11Z)/18:1(9Z)/18:3(5Z,9Z,12Z)) | H2O + Triacylglycerol (18:1(11Z)/18:1(9Z)/18:3(5Z,9Z,12Z)) => 1,2-Diacyl-sn-glycerol (1-(11Z)-octadecenoyl,2-(9Z)-octadecenoyl, 18:1(11Z)/18:1(9Z)) + H+ + Pinolenic acid (18:3(5Z,9Z,12Z)) | cytoplasm | - | - | -
Acyl-CoA: diacylglycerol acyltransferase (16:0) | 1,2-Diacyl-sn-glycerol (1-(11Z)-octadecenoyl,2-(9Z)-octadecenoyl, 18:1(11Z)/18:1(9Z)) + Palmitoyl-CoA (n-C16:0CoA) => CoA + Triacylglycerol (18:1(11Z)/18:1(9Z)/16:0) | cytoplasm | - | - | -
Triacylglycerol acylhydrolase (18:1(11Z)/18:1(9Z)/16:0) | H2O + Triacylglycerol (18:1(11Z)/18:1(9Z)/16:0) => 1,2-Diacyl-sn-glycerol (1-(11Z)-octadecenoyl,2-(9Z)-octadecenoyl, 18:1(11Z)/18:1(9Z)) + H+ + Hexadecanoate (n-C16:0) | cytoplasm | - | - | -
Acyl-CoA: diacylglycerol acyltransferase (18:0) | 1,2-Diacyl-sn-glycerol (1-(11Z)-octadecenoyl,2-(9Z)-octadecenoyl, 18:1(11Z)/18:1(9Z)) + Octadecanoyl-coa => CoA + Triacylglycerol (18:1(11Z)/18:1(9Z)/18:0) | cytoplasm | - | - | -
Triacylglycerol acylhydrolase (18:1(11Z)/18:1(9Z)/18:0) | H2O + Triacylglycerol (18:1(11Z)/18:1(9Z)/18:0) => 1,2-Diacyl-sn-glycerol (1-(11Z)-octadecenoyl,2-(9Z)-octadecenoyl, 18:1(11Z)/18:1(9Z)) + H+ + Octadecanoate (n-C18:0) | cytoplasm | - | - | -
1,2-diacyl-sn-glycerol acylhydrolase (18:1(11Z)/18:1(9Z)) | 1,2-Diacyl-sn-glycerol (1-(11Z)-octadecenoyl,2-(9Z)-octadecenoyl, 18:1(11Z)/18:1(9Z)) + H2O => H+ + 1-monoacylglycerol (18:1(11Z)) + Octadecenoate (18:1(9Z)) | cytoplasm | - | - | -
Long-chain acyl-CoA synthetase (18:0) | ATP + CoA + Octadecanoate (n-C18:0) => AMP + Octadecanoyl-coa + Diphosphate | cytoplasm | - | - | -
Acyl-CoA: diacylglycerol acyltransferase (18:0) | 1,2-Diacyl-sn-glycerol (1-hexadecanoyl,2-(9Z)-octadecenoyl, 16:0/18:1(9Z)) + Octadecanoyl-coa => CoA + Triacylglycerol (16:0/18:1(9Z)/18:0) | cytoplasm | - | - | -
Triacylglycerol acylhydrolase (16:0/18:1(9Z)/18:0) | H2O + Triacylglycerol (16:0/18:1(9Z)/18:0) => 1,2-Diacyl-sn-glycerol (1-hexadecanoyl,2-(9Z)-octadecenoyl, 16:0/18:1(9Z)) + H+ + Octadecanoate (n-C18:0) | cytoplasm | - | - | -
Acyl-CoA: diacylglycerol acyltransferase (18:1(11Z)) | 1,2-Diacyl-sn-glycerol (1-hexadecanoyl,2-(9Z)-octadecenoyl, 16:0/18:1(9Z)) + (11Z)-octadecenoyl-coa => CoA + Triacylglycerol (16:0/18:1(9Z)/18:1(11Z)) | cytoplasm | - | - | -
Triacylglycerol acylhydrolase (16:0/18:1(9Z)/18:1(11Z)) | H2O + Triacylglycerol (16:0/18:1(9Z)/18:1(11Z)) => 1,2-Diacyl-sn-glycerol (1-hexadecanoyl,2-(9Z)-octadecenoyl, 16:0/18:1(9Z)) + H+ + Octadecenoate (n-C18:1) | cytoplasm | - | - | -
Acyl-CoA: diacylglycerol acyltransferase (18:1(9Z)) | 1,2-Diacyl-sn-glycerol (1-hexadecanoyl,2-(9Z)-octadecenoyl, 16:0/18:1(9Z)) + (9Z)-octadecenoyl-coa => CoA + Triacylglycerol (16:0/18:1(9Z)/18:1(9Z)) | cytoplasm | - | - | -
Triacylglycerol acylhydrolase (16:0/18:1(9Z)/18:1(9Z)) | H2O + Triacylglycerol (16:0/18:1(9Z)/18:1(9Z)) => 1,2-Diacyl-sn-glycerol (1-hexadecanoyl,2-(9Z)-octadecenoyl, 16:0/18:1(9Z)) + H+ + Octadecenoate (18:1(9Z)) | cytoplasm | - | - | -
Acyl-CoA: diacylglycerol acyltransferase (18:3(5Z,9Z,12Z)) | 1,2-Diacyl-sn-glycerol (1-hexadecanoyl,2-(9Z)-octadecenoyl, 16:0/18:1(9Z)) + Pinolenyl-coa => CoA + Triacylglycerol (16:0/18:1(9Z)/18:3(5Z,9Z,12Z)) | cytoplasm | - | - | -
Triacylglycerol acylhydrolase (16:0/18:1(9Z)/18:3(5Z,9Z,12Z)) | H2O + Triacylglycerol (16:0/18:1(9Z)/18:3(5Z,9Z,12Z)) => 1,2-Diacyl-sn-glycerol (1-hexadecanoyl,2-(9Z)-octadecenoyl, 16:0/18:1(9Z)) + H+ + Pinolenic acid (18:3(5Z,9Z,12Z)) | cytoplasm | - | - | -
Acyl-CoA: diacylglycerol acyltransferase (18:4(5Z,9Z,12Z,15Z)) | 1,2-Diacyl-sn-glycerol (1-hexadecanoyl,2-(9Z)-octadecenoyl, 16:0/18:1(9Z)) + Coniferonyl-coa => CoA + Triacylglycerol (16:0/18:1(9Z)/18:4(5Z,9Z,12Z,15Z)) | cytoplasm | - | - | -
Triacylglycerol acylhydrolase (16:0/18:1(9Z)/18:4(5Z,9Z,12Z,15Z)) | H2O + Triacylglycerol (16:0/18:1(9Z)/18:4(5Z,9Z,12Z,15Z)) => 1,2-Diacyl-sn-glycerol (1-hexadecanoyl,2-(9Z)-octadecenoyl, 16:0/18:1(9Z)) + Coniferonic acid (18:4(5Z,9Z,12Z,15Z)) | cytoplasm | - | - | -
Acyl-CoA: diacylglycerol acyltransferase (16:0) | 1,2-Diacyl-sn-glycerol (1-hexadecanoyl,2-(9Z)-octadecenoyl, 16:0/18:1(9Z)) + Palmitoyl-CoA (n-C16:0CoA) => CoA + Triacylglycerol (16:0/18:1(9Z)/16:0) | cytoplasm | - | - | -
Triacylglycerol acylhydrolase (16:0/18:1(9Z)/16:0) | H2O + Triacylglycerol (16:0/18:1(9Z)/16:0) => 1,2-Diacyl-sn-glycerol (1-hexadecanoyl,2-(9Z)-octadecenoyl, 16:0/18:1(9Z)) + H+ + Hexadecanoate (n-C16:0) | cytoplasm | - | - | -
1,2-diacyl-sn-glycerol acylhydrolase (16:0/18:1(9Z)) | 1,2-Diacyl-sn-glycerol (1-hexadecanoyl,2-(9Z)-octadecenoyl, 16:0/18:1(9Z)) + H2O => H+ + 1-monoacylglycerol (16:0) + Octadecenoate (18:1(9Z)) | cytoplasm | - | - | -
Glycerol-3-phosphate: acyl-coa acyltransferase (18:0) | Glycerol 3-phosphate + Octadecanoyl-coa => 1-octadecanoyl-sn-glycerol 3-phosphate + CoA | cytoplasm | - | - | -
Acyl-CoA: diacylglycerol acyltransferase (18:0) | 1,2-Diacyl-sn-glycerol (1,2-di-(9Z)-octadecenoyl, 18:1(9Z)/18:1(9Z)) + Octadecanoyl-coa => CoA + Triacylglycerol (18:1(9Z)/18:1(9Z)/18:0) | cytoplasm | - | - | -
Triacylglycerol acylhydrolase (18:1(9Z)/18:1(9Z)/18:0) | H2O + Triacylglycerol (18:1(9Z)/18:1(9Z)/18:0) => 1,2-Diacyl-sn-glycerol (1,2-di-(9Z)-octadecenoyl, 18:1(9Z)/18:1(9Z)) + H+ + Octadecanoate (n-C18:0) | cytoplasm | - | - | -
Acyl-CoA: diacylglycerol acyltransferase (18:1(11Z)) | 1,2-Diacyl-sn-glycerol (1,2-di-(9Z)-octadecenoyl, 18:1(9Z)/18:1(9Z)) + (11Z)-octadecenoyl-coa => CoA + Triacylglycerol (18:1(9Z)/18:1(9Z)/18:1(11Z)) | cytoplasm | - | - | -
Triacylglycerol acylhydrolase (18:1(9Z)/18:1(9Z)/18:1(11Z)) | H2O + Triacylglycerol (18:1(9Z)/18:1(9Z)/18:1(11Z)) => 1,2-Diacyl-sn-glycerol (1,2-di-(9Z)-octadecenoyl, 18:1(9Z)/18:1(9Z)) + H+ + Octadecenoate (n-C18:1) | cytoplasm | - | - | -
Acyl-CoA: diacylglycerol acyltransferase (18:1(9Z)) | 1,2-Diacyl-sn-glycerol (1,2-di-(9Z)-octadecenoyl, 18:1(9Z)/18:1(9Z)) + (9Z)-octadecenoyl-coa => CoA + Triacylglycerol (18:1(9Z)/18:1(9Z)/18:1(9Z)) | cytoplasm | - | - | -
Triacylglycerol acylhydrolase (18:1(9Z)/18:1(9Z)/18:1(9Z)) | H2O + Triacylglycerol (18:1(9Z)/18:1(9Z)/18:1(9Z)) => 1,2-Diacyl-sn-glycerol (1,2-di-(9Z)-octadecenoyl, 18:1(9Z)/18:1(9Z)) + H+ + Octadecenoate (18:1(9Z)) | cytoplasm | - | - | -
Acyl-CoA: diacylglycerol acyltransferase (18:3(5Z,9Z,12Z)) | 1,2-Diacyl-sn-glycerol (1,2-di-(9Z)-octadecenoyl, 18:1(9Z)/18:1(9Z)) + Pinolenyl-coa => CoA + Triacylglycerol (18:1(9Z)/18:1(9Z)/18:3(5Z,9Z,12Z)) | cytoplasm | - | - | -
Triacylglycerol acylhydrolase (18:1(9Z)/18:1(9Z)/18:3(5Z,9Z,12Z)) | H2O + Triacylglycerol (18:1(9Z)/18:1(9Z)/18:3(5Z,9Z,12Z)) => 1,2-Diacyl-sn-glycerol (1,2-di-(9Z)-octadecenoyl, 18:1(9Z)/18:1(9Z)) + H+ + Pinolenic acid (18:3(5Z,9Z,12Z)) | cytoplasm | - | - | -
Acyl-CoA: diacylglycerol acyltransferase (16:0) | 1,2-Diacyl-sn-glycerol (1,2-di-(9Z)-octadecenoyl, 18:1(9Z)/18:1(9Z)) + Palmitoyl-CoA (n-C16:0CoA) => CoA + Triacylglycerol (18:1(9Z)/18:1(9Z)/16:0) | cytoplasm | - | - | -
Triacylglycerol acylhydrolase (18:1(9Z)/18:1(9Z)/16:0) | H2O + Triacylglycerol (18:1(9Z)/18:1(9Z)/16:0) => 1,2-Diacyl-sn-glycerol (1,2-di-(9Z)-octadecenoyl, 18:1(9Z)/18:1(9Z)) + H+ + Hexadecanoate (n-C16:0) | cytoplasm | - | - | -
Acyl-CoA: diacylglycerol acyltransferase (18:4(5Z,9Z,12Z,15Z)) | 1,2-Diacyl-sn-glycerol (1,2-di-(9Z)-octadecenoyl, 18:1(9Z)/18:1(9Z)) + Coniferonyl-coa => CoA + Triacylglycerol (18:1(9Z)/18:1(9Z)/18:4(5Z,9Z,12Z,15Z)) | cytoplasm | - | - | -
Triacylglycerol acylhydrolase (18:1(9Z)/18:1(9Z)/18:4(5Z,9Z,12Z,15Z)) | H2O + Triacylglycerol (18:1(9Z)/18:1(9Z)/18:4(5Z,9Z,12Z,15Z)) => 1,2-Diacyl-sn-glycerol (1,2-di-(9Z)-octadecenoyl, 18:1(9Z)/18:1(9Z)) + Coniferonic acid (18:4(5Z,9Z,12Z,15Z)) | cytoplasm | - | - | -
1,2-diacyl-sn-glycerol acylhydrolase (18:1(9Z)/18:1(9Z)) | 1,2-Diacyl-sn-glycerol (1,2-di-(9Z)-octadecenoyl, 18:1(9Z)/18:1(9Z)) + H2O => H+ + 1-monoacylglycerol (18:1(9Z)) + Octadecenoate (18:1(9Z)) | cytoplasm | - | - | -
Acyl-CoA: diacylglycerol acyltransferase (18:0) | 1,2-Diacyl-sn-glycerol (1,2-di-(11Z)-octadecenoyl, 18:1(11Z)/18:1(11Z)) + Octadecanoyl-coa => CoA + Triacylglycerol (18:1(11Z)/18:1(11Z)/18:0) | cytoplasm | - | - | -
Triacylglycerol acylhydrolase (18:1(11Z)/18:1(11Z)/18:0) | H2O + Triacylglycerol (18:1(11Z)/18:1(11Z)/18:0) => 1,2-Diacyl-sn-glycerol (1,2-di-(11Z)-octadecenoyl, 18:1(11Z)/18:1(11Z)) + H+ + Octadecanoate (n-C18:0) | cytoplasm | - | - | -
Acyl-CoA: diacylglycerol acyltransferase (16:0) | 1,2-Diacyl-sn-glycerol (1,2-di-(11Z)-octadecenoyl, 18:1(11Z)/18:1(11Z)) + Palmitoyl-CoA (n-C16:0CoA) => CoA + Triacylglycerol (18:1(11Z)/18:1(11Z)/16:0) | cytoplasm | - | - | -
Triacylglycerol acylhydrolase (18:1(11Z)/18:1(11Z)/16:0) | H2O + Triacylglycerol (18:1(11Z)/18:1(11Z)/16:0) => 1,2-Diacyl-sn-glycerol (1,2-di-(11Z)-octadecenoyl, 18:1(11Z)/18:1(11Z)) + H+ + Hexadecanoate (n-C16:0) | cytoplasm | - | - | -
1,2-diacyl-sn-glycerol acylhydrolase (18:1(11Z)/18:1(11Z)) | 1,2-Diacyl-sn-glycerol (1,2-di-(11Z)-octadecenoyl, 18:1(11Z)/18:1(11Z)) + H2O => H+ + 1-monoacylglycerol (18:1(11Z)) + Octadecenoate (n-C18:1) | cytoplasm | - | - | -
Acyl-CoA: diacylglycerol acyltransferase (18:1(9Z)) | 1,2-Diacyl-sn-glycerol (1,2-di-(11Z)-octadecenoyl, 18:1(11Z)/18:1(11Z)) + (9Z)-octadecenoyl-coa => CoA + Triacylglycerol (18:1(11Z)/18:1(11Z)/18:1(9Z)) | cytoplasm | - | - | -
Triacylglycerol acylhydrolase (18:1(11Z)/18:1(11Z)/18:1(9Z)) | H2O + Triacylglycerol (18:1(11Z)/18:1(11Z)/18:1(9Z)) => 1,2-Diacyl-sn-glycerol (1,2-di-(11Z)-octadecenoyl, 18:1(11Z)/18:1(11Z)) + H+ + Octadecenoate (18:1(9Z)) | cytoplasm | - | - | -
Acyl-CoA: diacylglycerol acyltransferase (18:4(5Z,9Z,12Z,15Z)) | 1,2-Diacyl-sn-glycerol (1,2-di-(11Z)-octadecenoyl, 18:1(11Z)/18:1(11Z)) + Coniferonyl-coa => CoA + Triacylglycerol (18:1(11Z)/18:1(11Z)/18:4(5Z,9Z,12Z,15Z)) | cytoplasm | - | - | -
Triacylglycerol acylhydrolase (18:1(11Z)/18:1(11Z)/18:4(5Z,9Z,12Z,15Z)) | H2O + Triacylglycerol (18:1(11Z)/18:1(11Z)/18:4(5Z,9Z,12Z,15Z)) => 1,2-Diacyl-sn-glycerol (1,2-di-(11Z)-octadecenoyl, 18:1(11Z)/18:1(11Z)) + Coniferonic acid (18:4(5Z,9Z,12Z,15Z)) | cytoplasm | - | - | -
Acyl-CoA: diacylglycerol acyltransferase (18:1(11Z)) | 1,2-Diacyl-sn-glycerol (1,2-di-(11Z)-octadecenoyl, 18:1(11Z)/18:1(11Z)) + (11Z)-octadecenoyl-coa => CoA + Triacylglycerol (18:1(11Z)/18:1(11Z)/18:1(11Z)) | cytoplasm | - | - | -
Triacylglycerol acylhydrolase (18:1(11Z)/18:1(11Z)/18:1(11Z)) | H2O + Triacylglycerol (18:1(11Z)/18:1(11Z)/18:1(11Z)) => 1,2-Diacyl-sn-glycerol (1,2-di-(11Z)-octadecenoyl, 18:1(11Z)/18:1(11Z)) + H+ + Octadecenoate (n-C18:1) | cytoplasm | - | - | -
Acyl-CoA: diacylglycerol acyltransferase (18:3(5Z,9Z,12Z)) | 1,2-Diacyl-sn-glycerol (1,2-di-(11Z)-octadecenoyl, 18:1(11Z)/18:1(11Z)) + Pinolenyl-coa => CoA + Triacylglycerol (18:1(11Z)/18:1(11Z)/18:3(5Z,9Z,12Z)) | cytoplasm | - | - | -
Triacylglycerol acylhydrolase (18:1(11Z)/18:1(11Z)/18:3(5Z,9Z,12Z)) | H2O + Triacylglycerol (18:1(11Z)/18:1(11Z)/18:3(5Z,9Z,12Z)) => 1,2-Diacyl-sn-glycerol (1,2-di-(11Z)-octadecenoyl, 18:1(11Z)/18:1(11Z)) + H+ + Pinolenic acid (18:3(5Z,9Z,12Z)) | cytoplasm | - | - | -
Acyl-CoA: diacylglycerol acyltransferase (18:0) | 1,2-Diacyl-sn-glycerol (1-(9Z)-octadecenoyl,2-(11Z)-octadecenoyl, 18:1(9Z)/18:1(11Z)) + Octadecanoyl-coa => CoA + Triacylglycerol (18:1(9Z)/18:1(11Z)/18:0) | cytoplasm | - | - | -
Triacylglycerol acylhydrolase (18:1(9Z)/18:1(11Z)/18:0) | H2O + Triacylglycerol (18:1(9Z)/18:1(11Z)/18:0) => 1,2-Diacyl-sn-glycerol (1-(9Z)-octadecenoyl,2-(11Z)-octadecenoyl, 18:1(9Z)/18:1(11Z)) + H+ + Octadecanoate (n-C18:0) | cytoplasm | - | - | -
Acyl-CoA: diacylglycerol acyltransferase (18:4(5Z,9Z,12Z,15Z)) | 1,2-Diacyl-sn-glycerol (1-(9Z)-octadecenoyl,2-(11Z)-octadecenoyl, 18:1(9Z)/18:1(11Z)) + Coniferonyl-coa => CoA + Triacylglycerol (18:1(9Z)/18:1(11Z)/18:4(5Z,9Z,12Z,15Z)) | cytoplasm | - | - | -
Triacylglycerol acylhydrolase (18:1(9Z)/18:1(11Z)/18:4(5Z,9Z,12Z,15Z)) | H2O + Triacylglycerol (18:1(9Z)/18:1(11Z)/18:4(5Z,9Z,12Z,15Z)) => 1,2-Diacyl-sn-glycerol (1-(9Z)-octadecenoyl,2-(11Z)-octadecenoyl, 18:1(9Z)/18:1(11Z)) + Coniferonic acid (18:4(5Z,9Z,12Z,15Z)) | cytoplasm | - | - | -
Acyl-CoA: diacylglycerol acyltransferase (18:1(9Z)) | 1,2-Diacyl-sn-glycerol (1-(9Z)-octadecenoyl,2-(11Z)-octadecenoyl, 18:1(9Z)/18:1(11Z)) + (9Z)-octadecenoyl-coa => CoA + Triacylglycerol (18:1(9Z)/18:1(11Z)/18:1(9Z)) | cytoplasm | - | - | -
Triacylglycerol acylhydrolase (18:1(9Z)/18:1(11Z)/18:1(9Z)) | H2O + Triacylglycerol (18:1(9Z)/18:1(11Z)/18:1(9Z)) => 1,2-Diacyl-sn-glycerol (1-(9Z)-octadecenoyl,2-(11Z)-octadecenoyl, 18:1(9Z)/18:1(11Z)) + H+ + Octadecenoate (18:1(9Z)) | cytoplasm | - | - | -
Acyl-CoA: diacylglycerol acyltransferase (18:3(5Z,9Z,12Z)) | 1,2-Diacyl-sn-glycerol (1-(9Z)-octadecenoyl,2-(11Z)-octadecenoyl, 18:1(9Z)/18:1(11Z)) + Pinolenyl-coa => CoA + Triacylglycerol (18:1(9Z)/18:1(11Z)/18:3(5Z,9Z,12Z)) | cytoplasm | - | - | -
Triacylglycerol acylhydrolase (18:1(9Z)/18:1(11Z)/18:3(5Z,9Z,12Z)) | H2O + Triacylglycerol (18:1(9Z)/18:1(11Z)/18:3(5Z,9Z,12Z)) => 1,2-Diacyl-sn-glycerol (1-(9Z)-octadecenoyl,2-(11Z)-octadecenoyl, 18:1(9Z)/18:1(11Z)) + H+ + Pinolenic acid (18:3(5Z,9Z,12Z)) | cytoplasm | - | - | -
1,2-diacyl-sn-glycerol acylhydrolase (18:1(9Z)/18:1(11Z)) | 1,2-Diacyl-sn-glycerol (1-(9Z)-octadecenoyl,2-(11Z)-octadecenoyl, 18:1(9Z)/18:1(11Z)) + H2O => H+ + 1-monoacylglycerol (18:1(9Z)) + Octadecenoate (n-C18:1) | cytoplasm | - | - | -
Acyl-CoA: diacylglycerol acyltransferase (16:0) | 1,2-Diacyl-sn-glycerol (1-(9Z)-octadecenoyl,2-(11Z)-octadecenoyl, 18:1(9Z)/18:1(11Z)) + Palmitoyl-CoA (n-C16:0CoA) => CoA + Triacylglycerol (18:1(9Z)/18:1(11Z)/16:0) | cytoplasm | - | - | -
Triacylglycerol acylhydrolase (18:1(9Z)/18:1(11Z)/16:0) | H2O + Triacylglycerol (18:1(9Z)/18:1(11Z)/16:0) => 1,2-Diacyl-sn-glycerol (1-(9Z)-octadecenoyl,2-(11Z)-octadecenoyl, 18:1(9Z)/18:1(11Z)) + H+ + Hexadecanoate (n-C16:0) | cytoplasm | - | - | -
Acyl-CoA: diacylglycerol acyltransferase (18:1(11Z)) | 1,2-Diacyl-sn-glycerol (1-(9Z)-octadecenoyl,2-(11Z)-octadecenoyl, 18:1(9Z)/18:1(11Z)) + (11Z)-octadecenoyl-coa => CoA + Triacylglycerol (18:1(9Z)/18:1(11Z)/18:1(11Z)) | cytoplasm | - | - | -
Triacylglycerol acylhydrolase (18:1(9Z)/18:1(11Z)/18:1(11Z)) | H2O + Triacylglycerol (18:1(9Z)/18:1(11Z)/18:1(11Z)) => 1,2-Diacyl-sn-glycerol (1-(9Z)-octadecenoyl,2-(11Z)-octadecenoyl, 18:1(9Z)/18:1(11Z)) + H+ + Octadecenoate (n-C18:1) | cytoplasm | - | - | -
Acyl-CoA: diacylglycerol acyltransferase (18:0) | 1,2-Diacyl-sn-glycerol (1-octadecanoyl,2-(9Z)-octadecenoyl, 18:0/18:1(9Z)) + Octadecanoyl-coa => CoA + Triacylglycerol (18:0/18:1(9Z)/18:0) | cytoplasm | - | - | -
Triacylglycerol acylhydrolase (18:0/18:1(9Z)/18:0) | H2O + Triacylglycerol (18:0/18:1(9Z)/18:0) => 1,2-Diacyl-sn-glycerol (1-octadecanoyl,2-(9Z)-octadecenoyl, 18:0/18:1(9Z)) + H+ + Octadecanoate (n-C18:0) | cytoplasm | - | - | -
Acyl-CoA: diacylglycerol acyltransferase (16:0) | 1,2-Diacyl-sn-glycerol (1-octadecanoyl,2-(9Z)-octadecenoyl, 18:0/18:1(9Z)) + Palmitoyl-CoA (n-C16:0CoA) => CoA + Triacylglycerol (18:0/18:1(9Z)/16:0) | cytoplasm | - | - | -
Triacylglycerol acylhydrolase (18:0/18:1(9Z)/16:0) | H2O + Triacylglycerol (18:0/18:1(9Z)/16:0) => 1,2-Diacyl-sn-glycerol (1-octadecanoyl,2-(9Z)-octadecenoyl, 18:0/18:1(9Z)) + H+ + Hexadecanoate (n-C16:0) | cytoplasm | - | - | -
Acyl-CoA: diacylglycerol acyltransferase (18:1(9Z)) | 1,2-Diacyl-sn-glycerol (1-octadecanoyl,2-(9Z)-octadecenoyl, 18:0/18:1(9Z)) + (9Z)-octadecenoyl-coa => CoA + Triacylglycerol (18:0/18:1(9Z)/18:1(9Z)) | cytoplasm | - | - | -
Triacylglycerol acylhydrolase (18:0/18:1(9Z)/18:1(9Z)) | H2O + Triacylglycerol (18:0/18:1(9Z)/18:1(9Z)) => 1,2-Diacyl-sn-glycerol (1-octadecanoyl,2-(9Z)-octadecenoyl, 18:0/18:1(9Z)) + H+ + Octadecenoate (18:1(9Z)) | cytoplasm | - | - | -
Acyl-CoA: diacylglycerol acyltransferase (18:3(5Z,9Z,12Z)) | 1,2-Diacyl-sn-glycerol (1-octadecanoyl,2-(9Z)-octadecenoyl, 18:0/18:1(9Z)) + Pinolenyl-coa => CoA + Triacylglycerol (18:0/18:1(9Z)/18:3(5Z,9Z,12Z)) | cytoplasm | - | - | -
Triacylglycerol acylhydrolase (18:0/18:1(9Z)/18:3(5Z,9Z,12Z)) | H2O + Triacylglycerol (18:0/18:1(9Z)/18:3(5Z,9Z,12Z)) => 1,2-Diacyl-sn-glycerol (1-octadecanoyl,2-(9Z)-octadecenoyl, 18:0/18:1(9Z)) + H+ + Pinolenic acid (18:3(5Z,9Z,12Z)) | cytoplasm | - | - | -
Glycerol-3-phosphate: acyl-coa acyltransferase (18:1(9Z)) | Glycerol 3-phosphate + (9Z)-octadecenoyl-coa => 1-octadec-9-enoyl-sn-glycerol 3-phosphate + CoA | cytoplasm | - | - | -
Glycerol-3-phosphate: acyl-coa acyltransferase (18:1(11Z)) | Glycerol 3-phosphate + (11Z)-octadecenoyl-coa => 1-octadec-11-enoyl-sn-glycerol 3-phosphate + CoA | cytoplasm | - | - | -
Acyl-CoA: diacylglycerol acyltransferase (18:4(5Z,9Z,12Z,15Z)) | 1,2-Diacyl-sn-glycerol (1-hexadecanoyl,2-(11Z)-octadecenoyl, 16:0/18:1(11Z)) + Coniferonyl-coa => CoA + Triacylglycerol (16:0/18:1(11Z)/18:4(5Z,9Z,12Z,15Z)) | cytoplasm | - | - | -
Triacylglycerol acylhydrolase (16:0/18:1(11Z)/18:4(5Z,9Z,12Z,15Z)) | H2O + Triacylglycerol (16:0/18:1(11Z)/18:4(5Z,9Z,12Z,15Z)) => 1,2-Diacyl-sn-glycerol (1-hexadecanoyl,2-(11Z)-octadecenoyl, 16:0/18:1(11Z)) + Coniferonic acid (18:4(5Z,9Z,12Z,15Z)) | cytoplasm | - | - | -
Acyl-CoA: diacylglycerol acyltransferase (16:0) | 1,2-Diacyl-sn-glycerol (1-hexadecanoyl,2-(11Z)-octadecenoyl, 16:0/18:1(11Z)) + Palmitoyl-CoA (n-C16:0CoA) => CoA + Triacylglycerol (16:0/18:1(11Z)/16:0) | cytoplasm | - | - | -
Triacylglycerol acylhydrolase (16:0/18:1(11Z)/16:0) | H2O + Triacylglycerol (16:0/18:1(11Z)/16:0) => 1,2-Diacyl-sn-glycerol (1-hexadecanoyl,2-(11Z)-octadecenoyl, 16:0/18:1(11Z)) + H+ + Hexadecanoate (n-C16:0) | cytoplasm | - | - | -

Subsystem: Glycerolipid metabolism